Gut microbiome atlas model msp_0301: Phenylalanine, tyrosine and tryptophan biosynthesis
Organism: Faecalibacterium prausnitzii 1 (metagenomic species pangenome msp_0301)
15 reactions.
The model file names no subsystems; reactions are grouped by the subsystem or pathway that their identifiers have in BiGG, VMH, KEGG or MetaCyc, so a group may be only a fragment of its pathway.

1. L-Arogenate hydro-lyase (decarboxylating), EC 4.2.1.51, 4.2.1.91
   H+ + Pretyrosine => H2O + CO2 + L-Phenylalanine  (cytosol)

2. Phosphoenolpyruvate:D-erythrose-4-phosphate, EC 2.5.1.54, 4.1.2.15
   H2O + Phosphoenolpyruvate + D-Erythrose4-phosphate => Phosphate + H+ + DAHP  (cytosol)

3. 2-Dehydro-3-deoxy-D-arabino-heptonate 7-phosphate phosphate-lyase, EC 4.2.3.4, 4.6.1.3
   DAHP => Phosphate + H+ + 5-Dehydroquinate  (cytosol)

4. 3-Dehydroquinate hydro-lyase, EC 4.2.1.10
   5-Dehydroquinate => H2O + 3-Dehydroshikimate  (cytosol)

5. 3-Dehydroshikimate hydro-lyase, EC 4.2.1.-
   3-Dehydroshikimate => H2O + Protocatechuate  (cytosol)

6. Shikimate:NADP+ 5-oxidoreductase, EC 1.1.1.25, 1.1.1.282
   NADP + Shikimate <=> NADPH + H+ + 3-Dehydroshikimate  (cytosol)

7. ATP:shikimate 3-phosphotransferase, EC 2.7.1.71
   ATP + Shikimate => ADP + 3-phosphoshikimate  (cytosol)

8. Phosphoenolpyruvate:3-phosphoshikimate, EC 2.5.1.19
   Phosphoenolpyruvate + 3-phosphoshikimate <=> Phosphate + H+ + 5-O--1-Carboxyvinyl-3-phosphoshikimate  (cytosol)

9. 5-O-(1-Carboxyvinyl)-3-phosphoshikimate phosphate-lyase, EC 4.2.3.5
   5-O--1-Carboxyvinyl-3-phosphoshikimate => Phosphate + H+ + Chorismate  (cytosol)

10. Chorismate pyruvate-lyase (amino-accepting), EC 4.1.3.27
   NH3 + Chorismate => H2O + Pyruvate + H+ + Anthranilate  (cytosol)

11. Chorismate pyruvate-lyase (amino-accepting), EC 4.1.3.27
   L-Glutamine + Chorismate => Pyruvate + L-Glutamate + H+ + Anthranilate  (cytosol)

12. Chorismate pyruvatemutase, EC 5.4.99.5
   Chorismate => Prephenate  (cytosol)

13. Prephenate hydro-lyase (decarboxylating), EC 4.2.1.51, 4.2.1.91
   H+ + Prephenate => H2O + CO2 + Phenylpyruvate  (cytosol)

14. Prephenate:NAD+ oxidoreductase(decarboxylating), EC 1.3.1.12, 1.3.1.43, 1.3.1.52
   NAD + Prephenate => NADH + CO2 + p-hydroxyphenylpyruvate  (cytosol)

15. 1-(2-Carboxyphenylamino)-1-deoxy-D-ribulose-5-phosphate, EC 4.1.1.48
   H+ + 1-(2-carboxyphenylamino)-1-deoxyribulose 5-phosphate => H2O + CO2 + Indoleglycerol phosphate  (cytosol)